# Phosphonate and phosphinate metabolism - Bacillus cereus B4264
KEGG pathway bcb00440
Organism: Bacillus cereus B4264 (Prokaryotes > Bacteria > Bacilli > Bacillus)
Genes are placed on KEGG's reference pathway by orthology. The organism may not use every step.
Class: Metabolism > Metabolism of other amino acids

Natural products containing carbon-phosphorous bonds, so-called C-P compounds, are derivatives of phosphonate and phosphinate with substitution of alkyl group for hydrogen of phosphorus-hydrogen bonds. C-P compounds have been found in many organisms, but only protists and bacteria, mostly Actinobacteria, have biosynthetic capacity. A common reaction in the biosynthetic pathway is C-P bond forming reaction from phosphoenolpyruvate (PEP) to phosphonopyruvate (PnPy) catalyzed by PEP phosphomutase. 2-Aminoethylphosphonate (AEP) is the most abundant C-P compound in the natural world. AEP derivatives include phosphonoprotein, phosphonoglycan, and phosphonolipid. Other known C-P compounds are bioactive substances used in medicine (antibiotics) and agriculture (herbicide) such as fosfomycin, FR-33289, rhizocticin, and bialaphos.

Reactions:
* Phosphonoacetaldehyde => Acetaldehyde. Phosphonoacetaldehyde + H2O <=> Acetaldehyde + Orthophosphate (R00747, EC 3.11.1.1). Catalysed by phosphonoacetaldehyde hydrolase: phnX (BCB4264_A1377).
* 2-Aminoethylphosphonate => Phosphonoacetaldehyde. 2-Aminoethylphosphonate + Pyruvate <=> Phosphonoacetaldehyde + L-Alanine (R04152, EC 2.6.1.37). Catalysed by 2-aminoethylphosphonate-pyruvate transaminase: BCB4264_A1378.
